prepared_model (Unsaif/metabolic_modelling_advancements): Vitamins and Cofactor Biosynthesis
Organism: Pseudomonas putida KT2440
3 reactions and 3 genes.
The model file names no subsystems; reactions are grouped by the subsystem or pathway that their identifiers have in BiGG, VMH, KEGG or MetaCyc, so a group may be only a fragment of its pathway.

reaction | equation | compartment | EC | gene rule | PMID
CYRDAR: Cob(II)yrinic acid a,c-diamide reductase | 2 Cob(II)yrinate a,c diamide + NADH => 2 Cob(I)yrinate a,c diamide + H+ + NAD+ | cytosol | - | bluB [PP_1674] | -
ADCPS1: Adenosylcobinamide-phosphate synthase | Adenosyl-cobyric acid + 1-Aminopropan-2-ol + ATP => Adenosyl cobinamide + ADP + H+ + Phosphate | cytosol | 6.3.1.10 | cobC [PP_1676] and cobD [PP_1675] | -
ADCPS2: Adenosylcobinamide-phosphate synthase | Adenosyl-cobyric acid + D-1-Aminopropan-2-ol O-phosphate + ATP => Adenosyl cobinamide phosphate + ADP + H+ + Phosphate | cytosol | 6.3.1.10 | cobC [PP_1676] and cobD [PP_1675] | -